Porphyrin and chlorophyll metabolism in Spiroplasma turonicum
Subsystem of KBase model GCF_001262715.1, a genome-scale metabolic model of Spiroplasma turonicum. It holds 18 reactions and 2 genes.
The model file names no subsystems; reactions are grouped by the subsystem or pathway that their identifiers have in BiGG, VMH, KEGG or MetaCyc, so a group may be only a fragment of its pathway.

reaction | equation | compartment | EC | gene rule | PMID
rxn06937_c0: L-Glutamate:tRNA(Glu) ligase (AMP-forming) | ATP + L-Glutamate + tRNA-Glu -> PPi + AMP + H+ + L-Glutamyl-tRNA-Glu | cytosol | 6.1.1.17, 6.1.1.24 | STURON_RS05435 | -
rxn02304_c0: Protoporphyrinogen-IX:oxygen oxidoreductase | 6 H2O + 2 Protoporphyrin -> 3 O2 + 2 ProtoporphyrinogenIX | cytosol | 1.3.3.4 | - | -
rxn02303_c0: Coproporphyrinogen:oxygen oxidoreductase(decarboxylating) | O2 + 2 H+ + CoproporphyrinogenIII <-> 2 H2O + 2 CO2 + ProtoporphyrinogenIX | cytosol | 1.3.3.3 | STURON_RS04155 | -
rxn05029_c0: ATP:cobinamide Cobeta-adenosyltransferase | ATP + H+ + Cobinamide -> Triphosphate + Adenosyl cobinamide | cytosol | 2.5.1.17 | - | -
rxn03536_c0: Adenosyl cobinamide kinase | ATP + Adenosyl cobinamide -> ADP + H+ + Adenosyl cobinamide phosphate | cytosol | 2.7.1.156 | - | -
rxn03537_c0: Adenosyl cobinamide phosphate guanyltransferase | GTP + Adenosyl cobinamide phosphate -> PPi + H+ + Adenosylcobinamide-GDP | cytosol | 2.7.7.62 | - | -
rxn03538_c0: Adenosylcobalamin 5'-phosphate synthase | alpha-Ribazole + Adenosylcobinamide-GDP -> H+ + GMP + Calomide | cytosol | 2.7.8.26 | - | -
rxn02897_c0: Nicotinate-nucleotide:dimethylbenzimidazole phospho-D-ribosyltransferase | Nicotinate ribonucleotide + Dimethylbenzimidazole -> H+ + Niacin + alpha-Ribazole 5'-phosphate | cytosol | 2.4.2.21 | - | -
rxn03150_c0: alpha-ribazole 5-phosphate phosphatase | H2O + alpha-Ribazole 5'-phosphate -> Phosphate + alpha-Ribazole | cytosol | 3.1.3.73 | - | -
rxn00056_c0: Fe(II):oxygen oxidoreductase | 2 H2O + 4 fe3 -> O2 + 4 H+ + 4 Fe2+ | cytosol | 1.16.3.1 | - | -
rxn00224_c0: protoheme ferro-lyase (protoporphyrin-forming) | Protoporphyrin + Fe2+ -> Heme + 2 H+ | cytosol | 4.99.1.1 | - | -
rxn02056_c0: S-Adenosyl-L-methionine:uroporphyrin-III C-methyltransferase | Sirohydrochlorin + Fe2+ -> 2 H+ + Siroheme | cytosol | 4.99.1.4 | - | -
rxn00029_c0: 5-aminolevulinate hydro-lyase (adding 5-aminolevulinate and cyclizing; porphobilinogen-forming) | 2 5-Aminolevulinate -> 2 H2O + H+ + Porphobilinogen | cytosol | 4.2.1.24 | - | -
rxn00060_c0: porphobilinogen:(4-[2-carboxyethyl]-3-[carboxymethyl]pyrrol-2-yl)methyltransferase (hydrolysing) | H2O + 4 Porphobilinogen -> 4 NH3 + Hydroxymethylbilane | cytosol | 2.5.1.61, 4.3.1.8 | - | -
rxn02264_c0: Hydroxymethylbilane hydro-lyase(cyclizing) | Hydroxymethylbilane -> H2O + UroporphyrinogenIII | cytosol | 4.2.1.75 | - | -
rxn02287_c0: S-Adenosyl-L-methionine:uroporphyrin-III C-methyltransferase | 2 S-Adenosyl-L-methionine + UroporphyrinogenIII -> 2 S-Adenosyl-homocysteine + H+ + Precorrin 2 | cytosol | 2.1.1.107 | - | -
rxn02774_c0: S-Adenosyl-L-methionine:uroporphyrin-III C-methyltransferase | NAD + Precorrin 2 -> NADH + 2 H+ + Sirohydrochlorin | cytosol | 1.3.1.76 | - | -
rxn02288_c0: Uroporphyrinogen-III carboxy-lyase | 4 H+ + UroporphyrinogenIII -> 4 CO2 + CoproporphyrinogenIII | cytosol | 4.1.1.37 | - | -